One subsystem of ChargeInt (egreen18/LrGG_GEM), a genome-scale metabolic model of an organism or community that the file does not name: 20 reactions and 17 genes.
The model file names no subsystems; reactions are grouped by the subsystem or pathway that their identifiers have in BiGG, VMH, KEGG or MetaCyc, so a group may be only a fragment of its pathway.

1. Calcium transport via ABC system, EC 3.6.3.8
   ATP [cytosol] + H2O [cytosol] + Calcium [extracellular space] -> ADP [cytosol] + Phosphate [cytosol] + H+ [cytosol] + Calcium [cytosol]
   Genes: lcl_NC_013198_1_prot_WP_005685389_1_1817
   Note: RHEA: 18105;18106;18107;18108
MetaNetX (MNX) Equation: MNXR1035
BioCyc: META:3.6.3.8-RXN;META:TRANS-RXN-193;META:TRANS-RXN-194

2. Glycerol-3-phosphate dehydrogenase (ubiquinone-8)
   Glycerol 3-phosphate + Ubiquinone-8 -> Dihydroxyacetone phosphate + Ubiquinol-8  (cytosol)
   Genes: lcl_NC_013198_1_prot_WP_015764870_1_626
   Note: RHEA: 28751;28752;28753;28754
MetaNetX (MNX) Equation: MNXR69074

3. L-Lactate dehydrogenase (ubiquinone), EC 1.1.2.3
   L-Lactate + Ubiquinone-8 -> Pyruvate + Ubiquinol-8  (cytosol)
   Genes: lcl_NC_013198_1_prot_WP_014569876_1_2022 and lcl_NC_013198_1_prot_WP_014569877_1_2023 and lcl_NC_013198_1_prot_WP_014569878_1_2024
   Note: MetaNetX (MNX) Equation: MNXR55668

4. Pyruvate oxidase
   H2O + Pyruvate + Ubiquinone-8 -> CO2 + Acetate + Ubiquinol-8  (cytosol)
   Genes: lcl_NC_013198_1_prot_WP_014569142_1_514
   Note: RHEA: 29167;29168;29169;29170
MetaNetX (MNX) Equation: MNXR55841

5. NADH dehydrogenase (ubiquinone-8 )
   H+ + NADH + Ubiquinone-8 -> NAD+ + Ubiquinol-8  (cytosol)
   Genes: lcl_NC_013198_1_prot_WP_005685266_1_2476 and lcl_NC_013198_1_prot_WP_014568879_1_23
   Note: RHEA: 29107;29108;29109;29110
MetaNetX (MNX) Equation: MNXR83430

6. NADPH Quinone Reductase (Ubiquinone-8)
   H+ + NADPH + Ubiquinone-8 -> NADP+ + Ubiquinol-8  (cytosol)
   Genes: lcl_NC_013198_1_prot_WP_015764867_1_616
   Note: RHEA: 29111;29112;29113;29114
MetaNetX (MNX) Equation: MNXR55744

7. QRr
   H+ + NADPH + Ubiquinone -> NADP+ + Ubiquinol  (cytosol)
   Genes: lcl_NC_013198_1_prot_WP_014569724_1_1705
   Note: MetaNetX (MNX) Equation: MNXR4556

8. Tetrathionate Dehydrogenase ubiquinone 8  periplasm
   Ubiquinol-8 [cytosol] + Tetrathionate [periplasm] -> 2 H+ [periplasm] + Ubiquinone-8 [cytosol] + 2 Thiosulfate [periplasm]
   Note: MetaNetX (MNX) Equation: MNXR84316

9. Thiosulfate Dehydrogenase Demethylmenaquinol 8  periplasm
   2 H+ [periplasm] + 2-Demethylmenaquinol 8 [cytosol] + Thiosulfate [periplasm] -> 2 H+ [cytosol] + 2-Demethylmenaquinone 8 [cytosol] + Sulfite [periplasm] + Hydrogen sulfide [periplasm]
   Note: MetaNetX (MNX) Equation: MNXR84354

10. Glycerol-3-phosphate dehydrogenase (demethylmenaquinone-8), EC 1.1.99.5
   2-Demethylmenaquinone 8 + Glycerol 3-phosphate -> Dihydroxyacetone phosphate + 2-Demethylmenaquinol 8  (cytosol)
   Genes: lcl_NC_013198_1_prot_WP_015764870_1_626
   Note: MetaNetX (MNX) Equation: MNXR69075

11. Trimethylamine N-oxide reductase (demethylmenaquinol 8)
   H+ [extracellular space] + 2-Demethylmenaquinol 8 [cytosol] + Trimethylamine N-oxide [extracellular space] -> H2O [extracellular space] + 2-Demethylmenaquinone 8 [cytosol] + Trimethylamine [extracellular space]
   Note: RHEA: 30583;30584;30585;30586
MetaNetX (MNX) Equation: MNXR26771

12. NADH dehydrogenase (demethylmenaquinone-8 & 2.8 protons), EC 1.6.5.3
   3.8 H+ [cytosol] + NADH [cytosol] + 2-Demethylmenaquinone 8 [cytosol] -> NAD+ [cytosol] + 2.8 H+ [extracellular space] + 2-Demethylmenaquinol 8 [cytosol]
   Genes: lcl_NC_013198_1_prot_WP_005685266_1_2476 and lcl_NC_013198_1_prot_WP_014568879_1_23
   Note: MetaNetX (MNX) Equation: MNXR69517

13. NADH dehydrogenase (demethylmenaquinone-8 & 0 protons)
   H+ + NADH + 2-Demethylmenaquinone 8 -> NAD+ + 2-Demethylmenaquinol 8  (cytosol)
   Genes: lcl_NC_013198_1_prot_WP_005685266_1_2476 and lcl_NC_013198_1_prot_WP_014568879_1_23
   Note: RHEA: 30507;30508;30509;30510
MetaNetX (MNX) Equation: MNXR26765

14. Thioredoxin reductase (NADPH), EC 1.8.1.9
   H+ + NADPH + Oxidized thioredoxin -> NADP+ + Reduced thioredoxin  (cytosol)
   Genes: lcl_NC_013198_1_prot_WP_005684511_1_878 or lcl_NC_013198_1_prot_WP_005685527_1_757 or lcl_NC_013198_1_prot_WP_005685567_1_791 or lcl_NC_013198_1_prot_WP_005687831_1_1735 or lcl_NC_013198_1_prot_WP_005688226_1_306
   Note: BioCyc: META:THIOREDOXIN-REDUCT-NADPH-RXN
MetaNetX (MNX) Equation: MNXR84310
KEGG Reaction: R02016

15. Trithionate Reductase
   Ubiquinol-8 [cytosol] + Trithionate [extracellular space] -> 4 H+ [cytosol] + Ubiquinone-8 [cytosol] + Sulfite [extracellular space] + Thiosulfate [extracellular space]
   Note: MetaNetX (MNX) Equation: MNXR84359

16. Cytochrome oxidase bd (menaquinol-8: 2 protons) (periplasm)
   0.5 O2 [cytosol] + 2 H+ [cytosol] + Menaquinol 8 [cytosol] -> H2O [cytosol] + 2 H+ [periplasm] + Menaquinone 8 [cytosol]
   Genes: lcl_NC_013198_1_prot_WP_014569969_1_2139 and lcl_NC_013198_1_prot_WP_014569979_1_2149
   Note: MetaNetX (MNX) Equation: MNXR68616

17. Glycerol-3-phosphate dehydrogenase (menaquinone-8)
   Menaquinone 8 + Glycerol 3-phosphate -> Dihydroxyacetone phosphate + Menaquinol 8  (cytosol)
   Genes: lcl_NC_013198_1_prot_WP_015764870_1_626
   Note: RHEA: 29223;29224;29225;29226
MetaNetX (MNX) Equation: MNXR26706

18. L-Lactate dehydrogenase (menaquinone), EC 1.1.2.3
   L-Lactate + Menaquinone 8 -> Pyruvate + Menaquinol 8  (cytosol)
   Genes: lcl_NC_013198_1_prot_WP_014569876_1_2022 and lcl_NC_013198_1_prot_WP_014569877_1_2023 and lcl_NC_013198_1_prot_WP_014569878_1_2024
   Note: MetaNetX (MNX) Equation: MNXR69304

19. NADH dehydrogenase (menaquinone-8 & 0 protons)
   H+ + NADH + Menaquinone 8 -> NAD+ + Menaquinol 8  (cytosol)
   Genes: lcl_NC_013198_1_prot_WP_005685266_1_2476 and lcl_NC_013198_1_prot_WP_014568879_1_23
   Note: RHEA: 29243;29244;29245;29246
MetaNetX (MNX) Equation: MNXR83428

20. NADH dehydrogenase (menaquinone-8 & 2 protons), EC 1.6.5.3
   3 H+ [cytosol] + NADH [cytosol] + Menaquinone 8 [cytosol] -> NAD+ [cytosol] + 2 H+ [extracellular space] + Menaquinol 8 [cytosol]
   Genes: lcl_NC_013198_1_prot_WP_005685266_1_2476 and lcl_NC_013198_1_prot_WP_014568879_1_23
   Note: MetaNetX (MNX) Equation: MNXR69516

Genes: lcl_NC_013198_1_prot_WP_005685389_1_1817, lcl_NC_013198_1_prot_WP_014569969_1_2139, lcl_NC_013198_1_prot_WP_014569979_1_2149, lcl_NC_013198_1_prot_WP_015764870_1_626, lcl_NC_013198_1_prot_WP_014569876_1_2022, lcl_NC_013198_1_prot_WP_014569877_1_2023, lcl_NC_013198_1_prot_WP_014569878_1_2024, lcl_NC_013198_1_prot_WP_005685266_1_2476, lcl_NC_013198_1_prot_WP_014568879_1_23, lcl_NC_013198_1_prot_WP_015764867_1_616, lcl_NC_013198_1_prot_WP_014569142_1_514, lcl_NC_013198_1_prot_WP_014569724_1_1705, lcl_NC_013198_1_prot_WP_005684511_1_878, lcl_NC_013198_1_prot_WP_005685527_1_757, lcl_NC_013198_1_prot_WP_005685567_1_791, lcl_NC_013198_1_prot_WP_005687831_1_1735, lcl_NC_013198_1_prot_WP_005688226_1_306

Subsystem: Oxidative Phosphorylation